One subsystem of AGORA2 Curtobacterium flaccumfaciens UCD AKU, a genome-scale metabolic model of Curtobacterium flaccumfaciens UCD AKU, version 2.01: 28 reactions and 39 genes.

reaction | equation | compartment | EC | gene rule | PMID
alcohol dehydrogenase (ethanol) | Ethanol + NAD+ <=> Acetaldehyde + H+ + NADH | cytosol | 1.1.1.1, 1.1.1.71 | (g.31863.CDS.615 or g.31863.CDS.947 or g.31863.CDS.116 or g.31863.CDS.2308) or (g.31863.CDS.116 or g.31863.CDS.2308 or g.31863.CDS.615 or g.31863.CDS.947) | -
Aldehyde Dehydrogenase (Acetaldehyde, NAD) | Acetaldehyde + H2O + NAD+ => Acetate + 2 H+ + NADH | cytosol | 1.2.1.3, 1.2.1.5 | g.31863.CDS.723 or g.31863.CDS.838 | -
Acetyl Coenzyme A Synthetase | Acetate + ATP + CoA => Acetyl-CoA + AMP + Diphosphate | cytosol | 6.2.1.1 | g.31863.CDS.1053 or g.31863.CDS.3408 | -
pyruvate dehydrogenase (dihydrolipoamide) reversible | S-Acetyldihydrolipoamide + CoA <=> Acetyl-CoA + dihydrolipoamide | cytosol | 2.3.1.12 | g.31863.CDS.2489 | -
pyruvate dehydrogenase (dihydrolipoamide dehydrogenase) | dihydrolipoamide + NAD+ => H+ + lipoamide + NADH | cytosol | 1.8.1.4 | g.31863.CDS.2382 | -
Enolase | D-Glycerate 2-phosphate <=> H2O + Phosphoenolpyruvate | cytosol | 4.2.1.11 | 1292022.3.2848_3.peg or 1292022.3.3110_3.peg | -
Pyruvate Kinase | ADP + H+ + Phosphoenolpyruvate => ATP + Pyruvate | cytosol | 2.7.1.40 | 1292022.3.129_36.peg | -
L-Lactate Dehydrogenase | L-lactate + NAD+ <=> H+ + NADH + Pyruvate | cytosol | 1.1.1.27 | g.31863.CDS.1329 or g.31863.CDS.1329 | -
fructose-1-phosphate kinase | ATP + D-Fructose 1-phosphate => ADP + D-Fructose 1,6-bisphosphate + H+ | cytosol | 2.7.1.56 | 1292022.3.peg.2446 | -
Fructose-Bisphosphate Aldolase | D-Fructose 1,6-bisphosphate <=> Dihydroxyacetone phosphate + Glyceraldehyde 3-phosphate | cytosol | 4.1.2.13 | 1292022.3.2821_5.peg | -
Triose-Phosphate Isomerase | Dihydroxyacetone phosphate <=> Glyceraldehyde 3-phosphate | cytosol | 5.3.1.1 | 1292022.3.166_45.peg or 1292022.3.3413_45.peg or 1292022.3.677_45.peg | -
Glyceraldehyde-3-Phosphate Dehydrogenase | Glyceraldehyde 3-phosphate + NAD+ + phosphate <=> 3-Phospho-D-glyceroyl phosphate + H+ + NADH | cytosol | 1.2.1.12, 1.2.1.59 | 1292022.3.164_11.peg | -
Diphosphoglyceromutase | 3-Phospho-D-glyceroyl phosphate <=> 2,3-bisphosphonato-D-glycerate(5-) + H+ | cytosol | 5.4.2.4 | g.31863.CDS.1862 | -
Phosphoglycerate Kinase | 3-Phospho-D-glycerate + ATP <=> 3-Phospho-D-glyceroyl phosphate + ADP | cytosol | 2.7.2.3 | 1292022.3.165_30.peg | -
Fructose-Bisphosphatase | D-Fructose 1,6-bisphosphate + H2O => D-Fructose 6-phosphate + phosphate | cytosol | 3.1.3.11 | 1292022.3.2820_10.peg | -
beta-D-Glucose 6-phosphate ketol-isomerase | beta-D-glucose 6-phosphate <=> D-Fructose 6-phosphate | cytosol | 5.3.1.9 | g.31863.CDS.421 or g.31863.CDS.861 | -
Phosphofructokinase | ATP + D-Fructose 6-phosphate => ADP + D-Fructose 1,6-bisphosphate + H+ | cytosol | 2.7.1.11 | 1292022.3.610_22.peg | -
Glucose-6-Phosphate Isomerase | D-Glucose 6-phosphate <=> D-Fructose 6-phosphate | cytosol | 5.3.1.9 | 1292022.3.172_27.peg or 1292022.3.40_27.peg | -
glucose-1-phosphate adenylyltransferase | ATP + D-Glucose 1-phosphate + H+ => ADP alpha-D-glucoside(2-) + Diphosphate | cytosol | 2.7.7.27 | unknown gene and g.31863.CDS.917 | -
Polyphosphate glucokinase (EC 2.7.1.63) | D-glucose + triphosphate(5-) => D-Glucose 6-phosphate + H+ + Diphosphate | cytosol | - | 1292022.3.peg.2162 | -
alpha-D-Glucose 6-phosphate ketol-isomerase | D-Glucose 6-phosphate <=> beta-D-glucose 6-phosphate | cytosol | 5.3.1.9 | g.31863.CDS.421 or g.31863.CDS.861 | -
phosphoglucomutase | beta D-Glucose 1-phosphate <=> beta-D-glucose 6-phosphate | cytosol | 5.4.2.2 | g.31863.CDS.451 or g.31863.CDS.451 | -
Phosphoglucomutase | D-Glucose 1-phosphate <=> D-Glucose 6-phosphate | cytosol | 5.4.2.2, 5.4.2.5, 5.4.2.8 | g.31863.CDS.2003 or g.31863.CDS.451 | -
Hexokinase (D-Glucose:ATP) | ATP + D-glucose => ADP + D-Glucose 6-phosphate + H+ | cytosol | 2.7.1.1, 2.7.1.2 | 1292022.3.peg.2703 | -
ATPD-glucose 6-phosphotransferase | ATP + beta D-glucose => ADP + beta-D-glucose 6-phosphate + H+ | cytosol | 2.7.1.1 | g.31863.CDS.2102 | -
Phosphofructokinase | ATP + D-Tagatose 6-phosphate => ADP + H+ + D-Tagatose 1,6-biphosphate | cytosol | 2.7.1.11 | (g.31863.CDS.1997 and unknown gene) or g.31863.CDS.905 or g.31863.CDS.1636 | -
Phosphoglycerate Mutase | D-Glycerate 2-phosphate <=> 3-Phospho-D-glycerate | cytosol | 5.4.2.1, 5.4.2.11, 5.4.2.12 | 1292022.3.1076_33.peg or 1292022.3.3106_33.peg | -
D-Glyceraldehyde:NAD+ Oxidoreductase Ec:1.2.1.3 | D-Glyceraldehyde + H2O + NAD+ <=> D-glycerate + 2 H+ + NADH | cytosol | 1.2.1.3 | g.31863.CDS.838 or g.31863.CDS.723 | -

Genes: g.31863.CDS.1053, g.31863.CDS.3408, g.31863.CDS.615, g.31863.CDS.947, g.31863.CDS.116, g.31863.CDS.2308, g.31863.CDS.723, g.31863.CDS.838, g.31863.CDS.1862, 1292022.3.2848_3.peg, 1292022.3.3110_3.peg, 1292022.3.2821_5.peg, 1292022.3.2820_10.peg, 1292022.3.peg.2446, g.31863.CDS.421, g.31863.CDS.861, 1292022.3.164_11.peg, g.31863.CDS.917, 1292022.3.peg.2162, 1292022.3.peg.2703, g.31863.CDS.2102, g.31863.CDS.1329, g.31863.CDS.2489, g.31863.CDS.2382, 1292022.3.610_22.peg, g.31863.CDS.1997, g.31863.CDS.905, g.31863.CDS.1636, 1292022.3.172_27.peg, 1292022.3.40_27.peg, 1292022.3.165_30.peg, 1292022.3.1076_33.peg, 1292022.3.3106_33.peg, g.31863.CDS.2003, g.31863.CDS.451, 1292022.3.129_36.peg, 1292022.3.166_45.peg, 1292022.3.3413_45.peg, 1292022.3.677_45.peg

Subsystem: Glycolysis/gluconeogenesis